Cysteine and methionine metabolism in Burkholderiales bacterium
Subsystem of . (ModelSEED/MicrobiomeNotebooks), a genome-scale metabolic model of Burkholderiales bacterium. It holds 12 reactions and 7 genes.
The model file names no subsystems; reactions are grouped by the subsystem or pathway that their identifiers have in BiGG, VMH, KEGG or MetaCyc, so a group may be only a fragment of its pathway.

- Acetyl-CoA + L-Serine → CoA + O-Acetyl-L-serine in the cytosol. acetyl-CoA:L-serine O-acetyltransferase (EC 2.3.1.30), encoded by NBHDLB_04235.
- H2S + O-Acetyl-L-serine → Acetate + L-Cysteine in the cytosol. O3-acetyl-L-serine:hydrogen-sulfide 2-amino-2-carboxyethyltransferase (EC 2.5.1.47, 2.5.1.65), encoded by NBHDLB_05530.
- 2-Oxoglutarate + L-Cysteine ⇌ L-Glutamate + Mercaptopyruvate in the cytosol. L-Cysteine:2-oxoglutarate aminotransferase (EC 2.6.1.1, 2.6.1.3), encoded by NBHDLB_10295.
- 2-Oxoglutarate + L-Cysteate ⇌ L-Glutamate + 3-Sulfopyruvate in the cytosol. L-Cysteate:2-oxoglutarate aminotransferase (EC 2.6.1.1), encoded by NBHDLB_10295.
- methylthioribose-1-phosphate ⇌ methylthioribulose-1-phosphate in the cytosol. 5-Methylthio-5-deoxy-D-ribose-1-phosphate ketol-isomerase (EC 5.3.1.23), encoded by NBHDLB_00670.
- H2O + S-Adenosyl-homocysteine ⇌ Adenine + S-Ribosylhomocysteine in the cytosol. S-Adenosyl-L-homocysteine homocysteinylribohydrolase (EC 3.2.2.9), encoded by NBHDLB_04835.
- H2O + 5-Methylthioadenosine ⇌ Adenine + 5-Methylthio-D-ribose in the cytosol. Methylthioadenosine methylthioribohydrolase (EC 3.2.2.16, 3.2.2.9), encoded by NBHDLB_04835 and NBHDLB_04835.
- Homocysteine + 5-Methyltetrahydrofolate → L-Methionine + Tetrahydrofolate in the cytosol. 5-Methyltetrahydrofolate:L-homocysteine S-methyltransferase (EC 2.1.1.13), no gene assigned.
- H2O + ATP + L-Methionine → Phosphate + PPi + S-Adenosyl-L-methionine + H+ in the cytosol. ATP:L-methionine S-adenosyltransferase (EC 2.5.1.6), encoded by NBHDLB_00490.
- S-Adenosyl-L-methionine + H+ → CO2 + S-Adenosylmethioninamine in the cytosol. S-adenosyl-L-methionine carboxy-lyase [(5-deoxy-5-adenosyl)(3-aminopropyl)methylsulfonium-forming] (EC 4.1.1.50), no gene assigned.
- Putrescine + S-Adenosylmethioninamine → H+ + 5-Methylthioadenosine + Spermidine in the cytosol. S-Adenosylmethioninamine:putrescine 3-aminopropyltransferase (EC 2.5.1.16), encoded by NBHDLB_04075 or NBHDLB_04075.
- H+ + 5-Methylthioadenosine + 1-Aminocyclopropane-1-carboxylate → S-Adenosyl-L-methionine in the cytosol. S-adenosyl-L-methionine methylthioadenosine-lyase (1-aminocyclopropane-1-carboxylate-forming) (EC 4.4.1.14), no gene assigned.